Nitrogen metabolism in Homo sapiens
Subsystem of ecModel_batch (SysBioChalmers/EnzymeConstrained_humanModels), a genome-scale metabolic model of Homo sapiens. It holds 30 reactions and 14 genes.

1. (arm) (arm_HMR_5407)
   CO2 + H2O -> pmet_HMR_5407  (extracellular)
   Genes: CA12 or CA2 or CA9 or CA14 or CA6 or CA1 or NAE1 or CA3 or CA4 or CA7 or CA5B or CA5A or CA8 or CA13

2. (No1) (HMR_5407No1)
   pmet_HMR_5407 + 6.6138e-11 prot_O43570 -> carbonate  (extracellular)
   Genes: CA12

3. (reversible) (arm) (arm_HMR_5407_REV)
   carbonate -> pmet_HMR_5407_REV  (extracellular)
   Genes: CA12 or CA2 or CA9 or CA14 or CA6 or CA1 or NAE1 or CA3 or CA4 or CA7 or CA5B or CA5A or CA8 or CA13

4. (reversible) (No1) (HMR_5407_REVNo1)
   6.6138e-11 prot_O43570 + pmet_HMR_5407_REV -> CO2 + H2O  (extracellular)
   Genes: CA12

5. (reversible) (No2) (HMR_5407_REVNo2)
   6.6138e-11 prot_P00918 + pmet_HMR_5407_REV -> CO2 + H2O  (extracellular)
   Genes: CA2

6. (reversible) (No3) (HMR_5407_REVNo3)
   6.6138e-11 prot_Q16790 + pmet_HMR_5407_REV -> CO2 + H2O  (extracellular)
   Genes: CA9

7. (reversible) (No4) (HMR_5407_REVNo4)
   6.6138e-11 prot_Q9ULX7 + pmet_HMR_5407_REV -> CO2 + H2O  (extracellular)
   Genes: CA14

8. (reversible) (No5) (HMR_5407_REVNo5)
   6.6138e-11 prot_P23280 + pmet_HMR_5407_REV -> CO2 + H2O  (extracellular)
   Genes: CA6

9. (reversible) (No6) (HMR_5407_REVNo6)
   6.6138e-11 prot_P00915 + pmet_HMR_5407_REV -> CO2 + H2O  (extracellular)
   Genes: CA1

10. (reversible) (No7) (HMR_5407_REVNo7)
   6.6138e-11 prot_Q13564 + pmet_HMR_5407_REV -> CO2 + H2O  (extracellular)
   Genes: NAE1

11. (reversible) (No8) (HMR_5407_REVNo8)
   6.6138e-11 prot_P07451 + pmet_HMR_5407_REV -> CO2 + H2O  (extracellular)
   Genes: CA3

12. (reversible) (No9) (HMR_5407_REVNo9)
   6.6138e-11 prot_P22748 + pmet_HMR_5407_REV -> CO2 + H2O  (extracellular)
   Genes: CA4

13. (reversible) (No10) (HMR_5407_REVNo10)
   6.6138e-11 prot_P43166 + pmet_HMR_5407_REV -> CO2 + H2O  (extracellular)
   Genes: CA7

14. (reversible) (No11) (HMR_5407_REVNo11)
   6.6138e-11 prot_Q9Y2D0 + pmet_HMR_5407_REV -> CO2 + H2O  (extracellular)
   Genes: CA5B

15. (reversible) (No12) (HMR_5407_REVNo12)
   6.6138e-11 prot_P35218 + pmet_HMR_5407_REV -> CO2 + H2O  (extracellular)
   Genes: CA5A

16. (reversible) (No13) (HMR_5407_REVNo13)
   6.6138e-11 prot_P35219 + pmet_HMR_5407_REV -> CO2 + H2O  (extracellular)
   Genes: CA8

17. (reversible) (No14) (HMR_5407_REVNo14)
   6.6138e-11 prot_Q8N1Q1 + pmet_HMR_5407_REV -> CO2 + H2O  (extracellular)
   Genes: CA13

18. (No2) (HMR_5407No2)
   pmet_HMR_5407 + 6.6138e-11 prot_P00918 -> carbonate  (extracellular)
   Genes: CA2

19. (No3) (HMR_5407No3)
   pmet_HMR_5407 + 6.6138e-11 prot_Q16790 -> carbonate  (extracellular)
   Genes: CA9

20. (No4) (HMR_5407No4)
   pmet_HMR_5407 + 6.6138e-11 prot_Q9ULX7 -> carbonate  (extracellular)
   Genes: CA14

21. (No5) (HMR_5407No5)
   pmet_HMR_5407 + 6.6138e-11 prot_P23280 -> carbonate  (extracellular)
   Genes: CA6

22. (No6) (HMR_5407No6)
   pmet_HMR_5407 + 6.6138e-11 prot_P00915 -> carbonate  (extracellular)
   Genes: CA1

23. (No7) (HMR_5407No7)
   pmet_HMR_5407 + 6.6138e-11 prot_Q13564 -> carbonate  (extracellular)
   Genes: NAE1

24. (No8) (HMR_5407No8)
   pmet_HMR_5407 + 6.6138e-11 prot_P07451 -> carbonate  (extracellular)
   Genes: CA3

25. (No9) (HMR_5407No9)
   pmet_HMR_5407 + 6.6138e-11 prot_P22748 -> carbonate  (extracellular)
   Genes: CA4

26. (No10) (HMR_5407No10)
   pmet_HMR_5407 + 6.6138e-11 prot_P43166 -> carbonate  (extracellular)
   Genes: CA7

27. (No11) (HMR_5407No11)
   6.6138e-11 prot_Q9Y2D0 + pmet_HMR_5407 -> carbonate  (extracellular)
   Genes: CA5B

28. (No12) (HMR_5407No12)
   6.6138e-11 prot_P35218 + pmet_HMR_5407 -> carbonate  (extracellular)
   Genes: CA5A

29. (No13) (HMR_5407No13)
   pmet_HMR_5407 + 6.6138e-11 prot_P35219 -> carbonate  (extracellular)
   Genes: CA8

30. (No14) (HMR_5407No14)
   pmet_HMR_5407 + 6.6138e-11 prot_Q8N1Q1 -> carbonate  (extracellular)
   Genes: CA13